De Novo Triacylglycerol Biosynthesis TG(16:0/24:1(15Z)/22:1(13Z)) (SMP0151976)

Organism: Bos taurus
Category: Metabolite Pathway / Metabolic
Propagated by homology from SMP0017936

Summary
A triglyceride (TG, triacylglycerol, TAG, or triacylglyceride) is an ester derived from glycerol and three fatty acids. Triglycerides are the main constituents of body fat in humans and other animals, as well as vegetable fat. They are also present in the blood to enable the bidirectional transference of adipose fat and blood glucose from the liver, and are a major component of human skin oils. (Wikipedia) De novo biosynthesis of triglycerides is also known as the phosphatidic acid pathway, and it is mainly associated with the liver and adipose tissue. All membrane-localized enzymes are coloured dark green in the image. First, dihydroxyacetone phosphate (or glycerone phosphate) from glycolysis is used by the cytosolic enzyme glycerol-3-phosphate dehydrogenase [NAD(+)] to synthesize sn-glycerol 3-phosphate. Second, the mitochondrial outer membrane enzyme glycerol-3-phosphate acyltransferase esterifies an acyl-group to the sn-1 position of sn-glycerol 3-phosphate to form 1-acyl-sn-glycerol 3-phosphate (lysophosphatidic acid or LPA). The next three steps are localized to the endoplasmic reticulum membrane. The enzyme 1-acyl-sn-glycerol-3-phosphate acyltransferase converts LPA into phosphatidic acid (1,2-diacyl-sn-glycerol 3-phosphate) by esterifying an acyl-group to the sn-2 position of the glycerol backbone. Next, magnesium-dependent phosphatidate phosphatase catalyzes the conversion of phosphatidic acid into diacylglycerol. Last, the enzyme diacylglycerol O-acyltransferase synthesizes triacylglycerol from diacylglycerol and a fatty acyl-CoA.

Reactions among these elements
1. Dihydroxyacetone phosphate + NADH => Glycerol 3-phosphate + NAD; catalyst: Glycerol-3-phosphate dehydrogenase [NAD(+)], cytoplasmic (GPD1)
2. LysoPA(16:0/0:0) + Nervonoyl-CoA => Coenzyme A + PA(16:0/24:1(15Z)); catalyst: 1-Acyl-sn-glycerol-3-phosphate acyltransferase (AGPAT1)
3. PA(16:0/24:1(15Z)) + Water => DG(16:0/24:1(15Z)/0:0) + Phosphate; catalyst: Phosphatidate phosphatase
4. DG(16:0/24:1(15Z)/0:0) + Erucoyl-CoA => TG(16:0/24:1(15Z)/22:1(13Z)) + Coenzyme A; catalyst: Diacylglycerol O-acyltransferase

Proteins
Glycerol-3-phosphate dehydrogenase [NAD(+)], cytoplasmic (GPD1, Q5EA88)

Metabolites
Coenzyme A; DG(16:0/24:1(15Z)/0:0); Dihydroxyacetone phosphate; Erucoyl-CoA; Glycerol 3-phosphate; Hydrogen Ion; LysoPA(16:0/0:0); NAD; NADH; Nervonoyl-CoA; PA(16:0/24:1(15Z)); Phosphate; TG(16:0/24:1(15Z)/22:1(13Z)); Water

References
PMID 16305752, PMID 16276094, PMID 11860120, PMID 19393038, PMID 11827942, PMID 12077321